Exchange and demand reactions in an organism or community that the file does not name
Subsystem of CP045416 (sDiegoMart/coralme), a genome-scale metabolic model of an organism or community that the file does not name. It holds 243 reactions.

Boundary reactions, extracellular space, both ways: D-Glucose; H2O; H+; Phosphate; Ammonium; Fe3+; Potassium; Magnesium; Mn2+; Co2+; Zinc; CO2; Cu2+; O2; Fe2+; Sulfate; Sodium; Cadmium; Nickel; Nitrogen.
Boundary reactions, extracellular space, closed by default: 2-Phosphoglycolate; 3,4-Dihydroxybenzoate; 3 Hydroxyphenylacetic acid; 3-Methylbutanoic acid; 3-Oxoadipate; 4-Hydroxy-benzyl alcohol; 4-Hydroxybenzoate; Chloride; L-Arabinose; 4-Aminobutanoate; Acetoacetate; Acetaldehyde; N-Acetyl-D-glucosamine; Acetate; Choline; Cis-Aconitate; R Acetoin; Adenosine; Inosine; Adenine; Acetamide; 2-Oxoglutarate; L-Malate; D-Alanine; L-Glutamine; Allantoin; Cys-Gly; Maltose; Maltotriose; Ornithine; Beta-Alanine; Cellobiose; Methanol; Butanesulfonate; Butanesulfonate; Butyrate (n-C4:0); Benzoate; Calcium; 1,5-Diaminopentane; Choline sulfate; Citrate; Succinate; Formate; P-Cresol; L-Carnitine; Cu+; Cyanate; Deoxyadenosine; Decanoate (n-C10:0); Dodecanoate (n-C12:0); 2-Dehydro-3-deoxy-D-gluconate; D-Lactate; Dimethyl sulfide; Dimethyl sulfoxide; Deoxyribose; D-Serine; D-Galacturonate; Hexadecanoate (n-C16:0); Hexadecenoate (n-C16:1); Octadecanoate (n-C18:0); Octadecenoate (n-C18:1); Tetradecanoate (n-C14:0); Ethanolamine; Ethanesulfonate; Ethanol; H2; Fe(III)dicitrate; Ferric 2,3-dihydroxybenzoylserine; Enterochelin; Fe-enterobactin; D-Fructose; Fumarate; Sn-Glycero-3-phosphocholine; Sn-Glycero-3-phospho-1-inositol; Glycerophosphoserine; D-Galactose; D-Galactonate; D-Galactarate; D-Glucosamine; D-Glucarate; D-Glucuronate; Glycerol 3-phosphate; D-Glyceraldehyde; Glycine betaine; Glycerol 2-phosphate; Glycerol; Guanosine; Guanine; Hydrogen sulfide; Protoheme; Hexanesulfonate; L-Homoserine; Hypoxanthine; Hexanoate (n-C6:0); Taurine; Isocitrate; Indole; Myo-Inositol; Isethionic acid; Lactose; L-Cysteate; L-Lactate; Maltoheptaose; Maltohexaose; Maltopentaose; Maltotetraose; D-Mannose 1-phosphate; D-Mannose; Molybdate; Methanesulfonate; NMN; Nitrite; N Ribosylnicotinamide; Nitrate; Nitric oxide; Uridine; Oxaloacetate; Octanoate (n-C8:0); Orotate; Phenylacetic acid; Phthiocerol dimycocerosate A (Mtb); Propionate (n-C3:0); 1-Propanol; Phenylpropanoate; Phosphonate; L-Prolinylglycine; Putrescine; Pyruvate; Urate; Spermidine; Urea; D-Ribose; Salmochelin-S4-Fe-III; Salmochelin-S4; D-Sorbitol; Shikimate; Sulfite; Sulfoacetate; D-tartrate; Toluene; Trehalose; Thiosulfate; Tetradecenoate (n-C14:1); Vanillin; Vanillate; Xanthine; Xanthosine; D-Xylose; Deoxycytidine; Hg2+.
Boundary reactions, extracellular space, closed by default: Tungstate; Selenite; Selenate; (R)-Pantothenate; Cob(I)alamin; Thymidine; Nicotinate; 4-aminobenzoyl-glutamate.
Boundary reactions, extracellular space, leaves the system: L-Leucine; L-Alanine; Glycine; L-Serine; L-Threonine; L-Arginine; L-Lysine; L-Aspartate; L-Phenylalanine; L-Proline; Cytosine; L-Glutamate; Glycolate; L-Histidine; 4-Hydroxyphenylacetate; L-Isoleucine; L-Methionine; L-Tryptophan; L-Tyrosine; L-Valine; Uracil; L-Cysteine; Thiamin; 5'-Deoxyadenosine; 2-heptyl-3-hydroxy-4-quinolone; 4-Amino-4-deoxy-L-arabinose modified core oligosaccharide lipid A; Core oligosaccharide lipid A; 4-Amino-4-deoxy-L-arabinose modified core oligosaccharide lipid A (G. metallireducens, variant 1); Pseudomonas aeruginosa KDO2-lipidA; Phosphoethanolamine KDO(2)-lipid (A); Cold adapted KDO(2)-lipid (A); KDO(2)-lipid (A); Arsenate; Arsenite; Diphosphate; D-Malate; Deoxyinosine; Deoxyuridine; Cytidine; Deoxyguanosine; Oxalate; reduced pyocyanin; 5-methylphenazine-1-carboxylic acid betaine; reduced phenazine-1-carboxylic acid; Glyoxylate; D-Fructose 6-phosphate; D-Glucose 6-phosphate; D-Glucose 1-phosphate; 2-Oxobutanoate; L-Asparagine; Glycogen; D-Gluconate; DAMP; Malonate; D-Mannitol; Itaconate; N-Acetyl-L-glutamate; Salicylate; (R)-3-Hydroxybutanoate; trans-4-Hydroxy-L-proline; Citraconate; L-alanylglycine; gly-pro-L; gly-glu-L; Sucrose.